Path2Models BMID000000141595: Benzoate degradation
Organism: Nitratifractor salsuginis (strain DSM 16511 / JCM 12458 / E9I37-1)
3 reactions and 1 gene.
The model assigns no subsystems; reactions are grouped by the KEGG pathway of their KEGG reaction, so a group may be only a fragment of its pathway. Arrows are two-way because the pipeline did not curate directions.

1. acetaldehyde:NAD+ oxidoreductase (CoA-acetylating), EC 1.2.1.10
   H(+) + NADH(2-) + acetyl-CoA(4-) <=> CoA + acetaldehyde + NAD(+)  (intracellular)
   Genes: MetaCyc_GHWN_1625_MONOMER

2. 2-Hydroxymuconate semialdehyde:NAD+ 6-oxidoreductase, EC 1.2.1.-, 1.2.1.32, 1.2.1.85
   2-Hydroxymuconate semialdehyde + H2O + NAD(+) <=> H(+) + NADH(2-) + (3E)-2-oxohex-3-enedioate  (intracellular)
   Genes: MetaCyc_GHWN_1625_MONOMER

3. 4-Oxalocrotonate carboxy-lyase, EC 4.1.1.77
   H(+) + (3E)-2-oxohex-3-enedioate <=> CO(2) + 2-Hydroxy-2,4-pentadienoate  (intracellular)